Cardiolipin Biosynthesis CL(18:4(6Z,9Z,12Z,15Z)/18:0/18:2(9Z,12Z)/16:0) (SMP0660089)

Organism: Rattus norvegicus
Category: Metabolite Pathway / Metabolic
Propagated by homology from SMP0219505

Description
Cardiolipin (CL) is an important component of the inner mitochondrial membrane where it constitutes about 20% of the total lipid composition. It is essential for the optimal function of numerous enzymes that are involved in mitochondrial energy metabolism (Wikipedia). Cardiolipin biosynthesis occurs mainly in the mitochondria, but there also exists an alternative synthesis route for CDP-diacylglycerol that takes place in the endoplasmic reticulum. This second route may supplement this pathway. All membrane-localized enzymes are coloured dark green in the image. First, dihydroxyacetone phosphate (or glycerone phosphate) from glycolysis is used by the cytosolic enzyme glycerol-3-phosphate dehydrogenase [NAD(+)] to synthesize sn-glycerol 3-phosphate. Second, the mitochondrial outer membrane enzyme glycerol-3-phosphate acyltransferase esterifies an acyl-group to the sn-1 position of sn-glycerol 3-phosphate to form 1-acyl-sn-glycerol 3-phosphate (lysophosphatidic acid or LPA). Third, the enzyme 1-acyl-sn-glycerol-3-phosphate acyltransferase converts LPA into phosphatidic acid (PA or 1,2-diacyl-sn-glycerol 3-phosphate) by esterifying an acyl-group to the sn-2 position of the glycerol backbone. PA is then transferred to the inner mitochondrial membrane to continue cardiolipin synthesis. Fourth, magnesium-dependent phosphatidate cytidylyltransferase catalyzes the conversion of PA into CDP-diacylglycerol. Fifth, CDP-diacylglycerol--glycerol-3-phosphate 3-phosphatidyltransferase synthesizes phosphatidylglycerophosphate (PGP). Sixth, phosphatidylglycerophosphatase and protein-tyrosine phosphatase dephosphorylates PGP to form phosphatidylglycerol (PG). Last, cardiolipin synthase catalyzes the synthesis of cardiolipin by transferring a phosphatidyl group from a second CDP-diacylglycerol to PG. It requires a divalent metal cation cofactor.

References
PMID 15057822, PMID 22673903, PMID 15489334, PMID 15632090